Pathway: Protein export - Mycobacterium tuberculosis EAI5/NITR206
KEGG pathway mtue03060
Organism: Mycobacterium tuberculosis EAI5/NITR206 (Prokaryotes > Bacteria > Actinomycetota > Mycobacterium)
Derived from the reference map by orthology, which does not show that the pathway is active here.
Class: Genetic Information Processing > Folding, sorting and degradation

The protein export is the active transport of proteins from the cytoplasm to the exterior of the cell, or to the periplasmic compartment in Gram-negative bacteria. The sec dependent pathway is the general protein export system that transports newly synthesized proteins into or across the cell membrane. The translocation channel is formed from a conserved trimeric membrane protein complex, called the Sec61/SecY complex. The twin-arginine translocation (Tat) pathway is another protein transport system that transports folded proteins in bacteria, archaea, and chloroplasts. Many Tat systems comprise three functionally different membrane proteins, TatA, TatB, and TatC, but TatA and TatE seem to have overlapping functions, with TatA having by far the more important role.

Genes:
secY (J114_03900): preprotein translocase subunit SecY [K03076]
secE (J114_03415): preprotein translocase subunit SecE [K03073]
J114_07720: preprotein translocase subunit secG [K03075]
secD (J114_13840): preprotein translocase subunit SecD [K03072]
secF (J114_13835): preprotein translocase subunit SecF [K03074]
yajC (J114_13845): preprotein translocase subunit YajC [K03210]
J114_17375: preprotein translocase subunit SecA [K03070; EC 7.4.2.8]
J114_09720: preprotein translocase subunit SecA [K03070; EC 7.4.2.8]
J114_15570: signal recognition particle protein [K03106; EC 3.6.5.4]
J114_15595: signal recognition particle-docking protein FtsY [K03110]
J114_11695: hypothetical protein [K01551; EC 7.3.2.7, 7.3.-.-]
tatA (J114_11225): twin arginine translocase protein A [K03116]
J114_06595: sec-independent translocase [K03117]
J114_11220: Sec-independent protein translocasetransmembrane protein [K03118]
J114_15500: signal peptidase I [K03100; EC 3.4.21.89]
J114_08265: lipoprotein signal peptidase [K03101; EC 3.4.23.36]
